One subsystem of AGORA2 Bifidobacterium breve MCC 1605, a genome-scale metabolic model of Bifidobacterium breve MCC 1605, version 2.01: 15 reactions and 15 genes.

reaction | equation | compartment | EC | gene rule | PMID
Hexosaminidase | N,N-diacetylchitobiose + H2O <=> 2 N-acetyl-D-glucosamine | cytosol | 3.2.1.52 | BBM1605_RS04310 | -
N-Acetylglucosamine 2-Epimerase | N-acetyl-D-glucosamine <=> N-acetyl-D-mannosamine | cytosol | 5.1.3.8 | BBM1605_RS01465 | -
N-Acetyl-D-Mannosamine Kinase | N-acetyl-D-mannosamine + ATP => N-acetyl-D-mannosamine 6-phosphate(2-) + ADP + H+ | cytosol | 2.7.1.60 | BBM1605_RS02225 | -
N-acetylmannosamine 6-phosphate epimerase | N-acetyl-D-mannosamine 6-phosphate(2-) <=> N-acetyl-D-glucosamine 6-phosphate(2-) | cytosol | 5.1.3.9 | BBM1605_RS02220 | -
N-Acetylglucosamine-6-Phosphate Deacetylase | N-acetyl-D-glucosamine 6-phosphate(2-) + H2O => Acetate + D-Glucosamine 6-phosphate | cytosol | 3.5.1.25 | BBM1605_RS07850 or BBM1605_RS03235 | -
Glucosamine-6-Phosphate Deaminase | D-Glucosamine 6-phosphate + H2O => D-Fructose 6-phosphate + Ammonium | cytosol | 3.5.99.6 | BBM1605_RS02185 or BBM1605_RS07855 or BBM1605_RS03230 | -
Glutamine-Fructose-6-Phosphate Transaminase | D-Fructose 6-phosphate + L-glutamine => D-Glucosamine 6-phosphate + L-glutamate | cytosol | 2.6.1.16 | BBM1605_RS05460 | -
hexokinase (D-galactosamine:ATP) | ATP + D-Galactosamine => ADP + D-galactosamine-6-phosphate | cytosol | - | - | -
Galactosamine-6-phosphate deaminase | D-galactosamine-6-phosphate + H2O => Ammonium + D-Tagatose 6-phosphate | cytosol | - | - | -
UDP-N-Acetylglucosamine Diphosphorylase | N-Acetyl-D-glucosamine 1-phosphate + H+ + UTP => Diphosphate + UDP-N-acetyl-alpha-D-glucosamine(2-) | cytosol | 2.7.7.23 | BBM1605_RS09640 and BBM1605_RS09640 | -
UDP-N-acetylglucosamine 2-epimerase | UDP-N-acetyl-alpha-D-glucosamine(2-) <=> UDP-N-acetyl-D-mannosamine | cytosol | 5.1.3.14 | - | -
beta-1,4-N-acetylmannosaminyltransferase | UDP-N-acetyl-D-mannosamine + Undecaprenyl diphospho N-acetyl-glucosamine <=> N-Acetyl-beta-D-mannosaminyl-1,4-N-acetyl-D- glucosaminyldiphosphoundecaprenol + H+ + UDP | cytosol | 2.4.1.187 | - | -
UDP-N-Acetylglucosamine 4-Epimerase | UDP-N-acetyl-alpha-D-glucosamine(2-) <=> UDP-N-acetyl-D-galactosamine(2-) | cytosol | 5.1.3.7 | BBM1605_RS08190 or BBM1605_RS04165 | -
UDP-N-acetylglucosamine 1-carboxyvinyltransferase (EC 2.5.1.7) | Phosphoenolpyruvate + UDP-N-acetyl-alpha-D-glucosamine(2-) <=> phosphate + UDP-N-acetyl-3-O-(1-carboxyvinyl)-D-glucosamine | cytosol | 2.5.1.7 | BBM1605_RS08570 | -
UDPgalactopyranose mutase | UDP-D-galactose(2-) => UDP-D-galacto-1,4-furanose | cytosol | 5.4.99.9 | BBM1605_RS06820 | -

Subsystem: Aminosugar metabolism